One subsystem of Alcanivorax-pacificus (paromita98/RECONSTRUCTION-OF-GENOME-SCALE-METABOLIC-MODEL), a genome-scale metabolic model of Isoalcanivorax pacificus: 4 reactions and 3 genes.

- H2O + ATP → Phosphate + H+ + ADP in the cytosol. ATP phosphohydrolase (protein-secreting) (EC 7.1.2.2, 3.6.3.14), encoded by NZ_CP004387_1_4090382_4088841 or NZ_CP004387_1_3966309_3965548.
- H2O + UDP-N-acetylglucosamine → UDP + N-Acetyl-D-mannosamine in the cytosol. UDP-N-acetyl-D-glucosamine 2-epimerase (EC 5.1.3.14), encoded by NZ_CP004387_1_2355329_2354223.
- UDP-N-acetylglucosamine ⇌ UDP-N-acetyl-D-mannosamine in the cytosol. UDP-N-acetyl-D-glucosamine 2-epimerase (EC 5.1.3.14), encoded by NZ_CP004387_1_2355329_2354223.
- H2O + UDP-N-acetyl-D-mannosamine → UDP + N-Acetyl-D-mannosamine in the cytosol. N-acetyl-D-mannosamine N-acetylmannosaminohydrolase (EC 5.1.3.14), encoded by NZ_CP004387_1_2355329_2354223.

Genes: NZ_CP004387_1_4090382_4088841, NZ_CP004387_1_3966309_3965548, NZ_CP004387_1_2355329_2354223

Subsystem: poly(ribitol phosphate) wall teichoic acid biosynthesis I (B. subtilis)